Path2Models BMID000000141398: Lysine degradation
Organism: Prevotella denticola (strain F0289)
2 reactions and 2 genes.
The model assigns no subsystems; reactions are grouped by the KEGG pathway of their KEGG reaction, so a group may be only a fragment of its pathway. Arrows are two-way because the pipeline did not curate directions.

- H2O + L-saccharopine + NAD(+) <=> H(+) + NADH(2-) + 2-oxoglutarate + L-lysinium(1+) in the intracellular. N6-(L-1,3-Dicarboxypropyl)-L-lysine:NAD+ oxidoreductase (L-lysine-forming) (EC 1.5.1.7), encoded by MetaCyc_GHQS_1756_MONOMER.
- H2O + crotonoyl-CoA(4-) <=> (S)-3-hydroxybutanoyl-CoA(4-) in the intracellular. (S)-3-Hydroxybutanoyl-CoA hydro-lyase (EC 4.2.1.-, 4.2.1.116, 4.2.1.17, 4.2.1.55), encoded by MetaCyc_GHQS_2014_MONOMER.